# Cardiolipin Biosynthesis CL(16:1(9Z)/16:1(9Z)/22:6(4Z,7Z,10Z,13Z,16Z,19Z)/22:6(4Z,7Z,10Z,13Z,16Z,19Z)) (SMP0069051, PW070064)

Organism: Mus musculus
Category: Metabolite Pathway / Metabolic
Propagated by homology from SMP0027602

## Summary
Cardiolipin (CL) is an important component of the inner mitochondrial membrane where it constitutes about 20% of the total lipid composition. It is essential for the optimal function of numerous enzymes that are involved in mitochondrial energy metabolism (Wikipedia). Cardiolipin biosynthesis occurs mainly in the mitochondria, but there also exists an alternative synthesis route for CDP-diacylglycerol that takes place in the endoplasmic reticulum. This second route may supplement this pathway. All membrane-localized enzymes are coloured dark green in the image. First, dihydroxyacetone phosphate (or glycerone phosphate) from glycolysis is used by the cytosolic enzyme glycerol-3-phosphate dehydrogenase [NAD(+)] to synthesize sn-glycerol 3-phosphate. Second, the mitochondrial outer membrane enzyme glycerol-3-phosphate acyltransferase esterifies an acyl-group to the sn-1 position of sn-glycerol 3-phosphate to form 1-acyl-sn-glycerol 3-phosphate (lysophosphatidic acid or LPA). Third, the enzyme 1-acyl-sn-glycerol-3-phosphate acyltransferase converts LPA into phosphatidic acid (PA or 1,2-diacyl-sn-glycerol 3-phosphate) by esterifying an acyl-group to the sn-2 position of the glycerol backbone. PA is then transferred to the inner mitochondrial membrane to continue cardiolipin synthesis. Fourth, magnesium-dependent phosphatidate cytidylyltransferase catalyzes the conversion of PA into CDP-diacylglycerol. Fifth, CDP-diacylglycerol--glycerol-3-phosphate 3-phosphatidyltransferase synthesizes phosphatidylglycerophosphate (PGP). Sixth, phosphatidylglycerophosphatase and protein-tyrosine phosphatase dephosphorylates PGP to form phosphatidylglycerol (PG). Last, cardiolipin synthase catalyzes the synthesis of cardiolipin by transferring a phosphatidyl group from a second CDP-diacylglycerol to PG. It requires a divalent metal cation cofactor.

## Reactions and transport
1. NADH + Dihydroxyacetone phosphate + Hydrogen Ion => NAD + Glycerol 3-phosphate; enzyme: Glycerol-3-phosphate dehydrogenase [NAD(+)], cytoplasmic (Gpd1)
2. Palmitoleyl-CoA + Glycerol 3-phosphate => Coenzyme A + LPA(16:1(9Z)/0:0); enzyme: Glycerol-3-phosphate acyltransferase 1, mitochondrial (Gpam)
3. LPA(16:1(9Z)/0:0) + Palmitoleyl-CoA => Coenzyme A + PA(16:1(9Z)/16:1(9Z)); enzyme: 1-acyl-sn-glycerol-3-phosphate acyltransferase epsilon (Agpat5)
4. Transport: PA(16:1(9Z)/16:1(9Z)) [Mitochondrial Outer Membrane] => PA(16:1(9Z)/16:1(9Z)) [Mitochondrial Inner Membrane]
5. Cytidine triphosphate + PA(16:1(9Z)/16:1(9Z)) => CDP-DG(16:1(9Z)/16:1(9Z)) + Pyrophosphate; enzyme: Phosphatidate cytidylyltransferase 2 (Cds2); EC 2.7.7.41
6. CDP-DG(16:1(9Z)/16:1(9Z)) + Glycerol 3-phosphate => Cytidine monophosphate + PGP(16:1(9Z)/16:1(9Z)); enzyme: CDP-diacylglycerol--glycerol-3-phosphate 3-phosphatidyltransferase, mitochondrial (Pgs1); EC 2.7.8.5
7. PGP(16:1(9Z)/16:1(9Z)) + Water => PG(16:1(9Z)/16:1(9Z)) + Phosphate; enzyme: Phosphatidylglycerophosphatase and protein-tyrosine phosphatase 1 (Ptpmt1)
8. PG(16:1(9Z)/16:1(9Z)) + CDP-DG(22:6(4Z,7Z,10Z,13Z,16Z,19Z)/22:6(4Z,7Z,10Z,13Z,16Z,19Z)) => Cytidine monophosphate + CL(16:1(9Z)/16:1(9Z)/22:6(4Z,7Z,10Z,13Z,16Z,19Z)/22:6(4Z,7Z,10Z,13Z,16Z,19Z)); enzyme: Cardiolipin synthase (CMP-forming) (Crls1)

## Linked pathways
Glycolysis via Dihydroxyacetone phosphate

## Proteins
Glycerol-3-phosphate acyltransferase 1, mitochondrial (Gpam, Q61586); Phosphatidylglycerophosphatase and protein-tyrosine phosphatase 1 (Ptpmt1, Q66GT5); CDP-diacylglycerol--glycerol-3-phosphate 3-phosphatidyltransferase, mitochondrial (Pgs1, Q8BHF7); Phosphatidate cytidylyltransferase 2 (Cds2, Q99L43); 1-acyl-sn-glycerol-3-phosphate acyltransferase epsilon (Agpat5, Q9D1E8); Cardiolipin synthase (CMP-forming) (Crls1, Q80ZM8); Glycerol-3-phosphate dehydrogenase [NAD(+)], cytoplasmic (Gpd1, P13707)

## Metabolites
CDP-DG(16:1(9Z)/16:1(9Z)); CDP-DG(22:6(4Z,7Z,10Z,13Z,16Z,19Z)/22:6(4Z,7Z,10Z,13Z,16Z,19Z)); CL(16:1(9Z)/16:1(9Z)/22:6(4Z,7Z,10Z,13Z,16Z,19Z)/22:6(4Z,7Z,10Z,13Z,16Z,19Z)); Coenzyme A; Cytidine monophosphate; Cytidine triphosphate; Dihydroxyacetone phosphate; Glycerol 3-phosphate; Hydrogen Ion; LPA(16:1(9Z)/0:0); NAD; NADH; PA(16:1(9Z)/16:1(9Z)); PG(16:1(9Z)/16:1(9Z)); PGP(16:1(9Z)/16:1(9Z)); Palmitoleyl-CoA; Phosphate; Pyrophosphate; Water

## References
PMID 22409430